bin_009 (David-Lee86/min-com-choc): L-proline degradation I
Organism: an organism or community that the file does not name
3 reactions and 3 genes.

1. RXN-14903
   an electron-transfer quinone + L-proline => an electron-transfer quinol + H+ + (S)-1-pyrroline-5-carboxylate  (cytosol)
   Genes: (bin_009_contig15_194458_195933_+) or (bin_009_contig15_197309_198109_+) or (bin_009_contig15_196104_197300_+)

2. L-glutamate 5-semialdehyde dehydratase (spontaneous) (SPONTPRO-RXN)
   H+ + H2O + (S)-1-pyrroline-5-carboxylate <=> L-glutamate-5-semialdehyde  (cytosol)

3. L-Glutamate 5-semialdehyde:NAD+ oxidoreductase (RXN-14116)
   L-glutamate-5-semialdehyde + H2O + NAD+ => L-glutamate + NADH + 2 H+  (cytosol)
   Genes: (bin_009_contig15_194458_195933_+) or (bin_009_contig15_197309_198109_+) or (bin_009_contig15_196104_197300_+)

Genes: bin_009_contig15_194458_195933_+, bin_009_contig15_197309_198109_+, bin_009_contig15_196104_197300_+